Squalene and cholesterol synthesis in Staphylococcus simulans ACS-120-V-Sch1
Subsystem of AGORA 1.03 Staphylococcus simulans ACS-120-V-Sch1, a genome-scale metabolic model of Staphylococcus simulans ACS-120-V-Sch1. It holds 6 reactions and 7 genes.

reaction | equation | compartment | EC | gene rule | PMID
Hydroxymethylglutaryl CoA reductase (ir) | 2 H+ + Hydroxymethylglutaryl-CoA + 2 NADH => CoA + (R)-mevalonate + 2 NAD+ | cytosol | - | g.28050.CDS.131 | -
Mevalonate Kinase (ATP) Cytosol | ATP + (R)-mevalonate => (R)-5-phosphonatomevalonate(3-) + ADP + H+ | cytosol | - | g.28050.CDS.1830 or g.28050.CDS.959 | -
Phosphomevalonate Kinase, Cytosol | (R)-5-phosphonatomevalonate(3-) + ATP => (R)-5-Diphosphomevalonate + ADP | cytosol | - | g.28050.CDS.1522 | -
Diphosphomevalonate Decarboxylase, Cytosol | (R)-5-Diphosphomevalonate + ATP => ADP + CO2 + Isopentenyl diphosphate + phosphate | cytosol | - | g.28050.CDS.1184 | -
Isopentenyl-Diphosphate D-Isomerase | Isopentenyl diphosphate <=> Dimethylallyl diphosphate | cytosol | 5.3.3.2 | g.28050.CDS.496 | -
Hydroxymethylglutaryl CoA synthase | CoA + H+ + Hydroxymethylglutaryl-CoA <=> Acetoacetyl-CoA + Acetyl-CoA + H2O | cytosol | 2.3.3.10 | g.28050.CDS.348 | -

Genes: g.28050.CDS.1184, g.28050.CDS.131, g.28050.CDS.348, g.28050.CDS.496, g.28050.CDS.1830, g.28050.CDS.959, g.28050.CDS.1522